AGORA2 Escherichia coli DEC7E: Nucleotide sugar metabolism
Organism: Escherichia coli DEC7E
6 reactions and 10 genes.

1. GTP:alpha-D-glucose-1-phosphate guanylyltransferase (AGPGT)
   D-Glucose 1-phosphate + GTP + proton -> GDP-glucose + Diphosphate  (cytosol)
   Genes: WP_000011616.1 or ECDEC7E_RS18715

2. CDP-3,6-dideoxy-D-glucose 2-epimerase (DDOGE)
   CDP-3,6-dideoxy-D-glucose <-> CDP-3,6-dideoxy-D-mannose  (cytosol)
   Genes: ECDEC7E_RS04540

3. ADP:glucose-1-phosphate adenylyltransferase (G1PAT)
   ADP + D-Glucose 1-phosphate + proton <-> ADP alpha-D-glucoside(2-) + hydrogenphosphate  (cytosol)
   Genes: WP_001090387.1

4. Glucose-1-Phosphate Thymidylyltransferase (G1PTT), EC 2.7.7.24
   dTTP + D-Glucose 1-phosphate + proton -> dTDP-glucose(2-) + Diphosphate  (cytosol)
   Genes: ECDEC7E_RS04525 or ECDEC7E_RS20950

5. DTDPglucose 4, 6-Dehydratase (TDPGDH), EC 4.2.1.46
   dTDP-glucose(2-) -> dTDP-4-dehydro-6-deoxy-alpha-D-glucose(2-) + Water  (cytosol)
   Genes: ECDEC7E_RS04530 or WP_001226604.1

6. ATP:D-ribose-5-phosphate 1-phosphotransferase (R5PPT)
   ATP + alpha-D-Ribose 5-phosphate <-> ADP + proton + D-Ribose 1,5-bisphosphate  (cytosol)
   Genes: WP_000068067.1 or ECDEC7E_RS16725

Genes: WP_000011616.1, ECDEC7E_RS18715, ECDEC7E_RS04540, WP_001090387.1, ECDEC7E_RS04525, ECDEC7E_RS20950, WP_000068067.1, ECDEC7E_RS16725, ECDEC7E_RS04530, WP_001226604.1